One subsystem of Path2Models BMID000000141360, a genome-scale metabolic model of Flavobacterium columnare (strain ATCC 49512 / CIP 103533 / TG 44/87): 3 reactions and 1 gene.
The model assigns no subsystems; reactions are grouped by the KEGG pathway of their KEGG reaction, so a group may be only a fragment of its pathway. Arrows are two-way because the pipeline did not curate directions.

1. Donor:hydrogen-peroxide oxidoreductase, EC 1.11.1.21, 1.11.1.7
   4-hydroxycinnamyl alcohol <-> p-hydroxyphenyl lignin  (intracellular)
   Genes: FCOL_05765

2. Donor:hydrogen-peroxide oxidoreductase, EC 1.11.1.21, 1.11.1.7
   coniferol <-> guaiacyl lignin  (intracellular)
   Genes: FCOL_05765

3. Donor:hydrogen-peroxide oxidoreductase, EC 1.11.1.21, 1.11.1.7
   sinapyl alcohol <-> syringal lignin  (intracellular)
   Genes: FCOL_05765

Subsystem: Phenylpropanoid biosynthesis